Butanoate metabolism in Homo sapiens
Subsystem of Generic genome-scale metabolic model of Homo sapiens (QuantitativeBiology/ai-hackathon-humangem), a genome-scale metabolic model of Homo sapiens. It holds 12 reactions and 16 genes.

reaction | equation | compartment | EC | gene rule | PMID
MAR00719: phosphoglycerate dehydrogenase ((R)-2-hydroxyglutarate) | AKG + H+ + NADH => NAD+ + (R)-2-hydroxyglutarate | cytosol | 1.1.1.399 | PHGDH | 25406093
MAR01436: Acetoacetate:CoA ligase (AMP-forming) | acetoacetate + ATP + CoA => acetoacetyl-CoA + AMP + PPi | cytosol | 6.2.1.16 | AACS | 4073493
MAR01434: acetyl-CoA:acetyl-CoA C-acetyltransferase | acetoacetyl-CoA + CoA <=> 2 acetyl-CoA | cytosol | 2.3.1.9 | ACAT2 | 10064897, 10806397, 1121274, 11330060, 15733928, 1679347, 16927236, 17236799, 1735445, 1979337, 3194209, 6131897, 6378901, 7911016, 8241273
MAR03163: butanoyl-CoA:electron-transfer flavoprotein 2,3-oxidoreductase | butyryl-CoA + FAD => crotonyl-CoA + FADH2 | mitochondria | 1.3.8.7 | ACADS or ACADSB | 13295225, 3597357
MAR07709: (3R)-3-hydroxybutanoyl-CoA hydro-lyase | (R)-3-hydroxybutanoyl-CoA <=> crotonyl-CoA + H2O | mitochondria | 4.2.1.55 | ECHDC2 | -
MAR04461: (R)-3-Hydroxybutanoate:NAD+ oxidoreductase | (R)-3-hydroxybutanoate + NAD+ <=> acetoacetate + H+ + NADH | mitochondria | 1.1.1.30 | BDH1 or BDH2 | 1639787, 3355176, 3705199, 475768, 719045, 7686368, 8608144, 8679568
MAR04604: hydroxymethylglutaryl-CoA synthase (acetoacetyl-CoA) | acetoacetyl-CoA + acetyl-CoA + H2O => CoA + H+ + HMG-CoA | peroxisome | 2.3.3.10 | - | 11087424, 11108725, 1358203, 7893153
MAR05351: 2-hydroxybutyrate:NAD+ oxidoreductase | 2-hydroxybutyrate + NAD+ <=> 2-oxobutyrate + H+ + NADH | cytosol | 1.1.1.27 | LDHA or LDHB or LDHC or LDHAL6A | 26014429, 26059096
MAR20204: (R)-2-hydroxyglutarate:FAD oxidoreductase (D2HGDH) | FAD + (R)-2-hydroxyglutarate => AKG + FADH2 | mitochondria | 1.1.99.39 | D2HGDH | 15070399, 16037974, 31349060, 33431826
MAR20205: 2-oxoglutarate reductase ((S)-2-hydroxyglutarate-forming), mitochondrial | AKG + H+ + NADH => NAD+ + (S)-2-hydroxyglutarate | mitochondria | - | MDH2 | 17603759, 26212716, 27510037, 28263965, 42162436
MAR00718: (S)-2-hydroxyglutarate:ubiquinone oxidoreductase | ubiquinone + (S)-2-hydroxyglutarate => AKG + ubiquinol | mitochondria | 1.1.99.2 | L2HGDH | 15548604, 16005139, 17603759, 42203459, 42162436
MAR20206: 2-oxoglutarate reductase ((S)-2-hydroxyglutarate-forming), cytosolic | AKG + H+ + NADH => NAD+ + (S)-2-hydroxyglutarate | cytosol | - | LDHA or MDH1 | 26212717, 28263965, 27510037, 34012073, 17603759

Genes: L2HGDH, PHGDH, ACAT2, AACS, ACADS, ACADSB, BDH1, BDH2, LDHA, LDHB, LDHC, LDHAL6A, ECHDC2, D2HGDH, MDH2, MDH1